One subsystem of SRR9219824.asm1 (Gibbons-Lab/2021_microbiome_course_data), a genome-scale metabolic model of an organism or community that the file does not name: 4 reactions and 7 genes.
The model file names no subsystems; reactions are grouped by the subsystem or pathway that their identifiers have in BiGG, VMH, KEGG or MetaCyc, so a group may be only a fragment of its pathway.

1. Acyl-CoA dehydrogenase (hexanoyl-CoA), EC 1.3.1.44
   H+ + Trans-Hex-2-enoyl-CoA + NADH <-> Hexanoyl-CoA (n-C6:0CoA) + NAD+  (cytosol)

2. Fatty acid  CoA ligase  tetradecanoate
   ATP + CoA + Tetradecanoate (n-C14:0) -> AMP + Diphosphate + Tetradecanoyl-CoA (n-C14:0CoA)  (cytosol)
   Genes: k141_20_290 or k141_20_352 or k141_27_89 or k141_28_1 or k141_32_98

3. 3 hydroxyacyl CoA dehydratase  3 hydroxybutanoyl CoA
   (S)-3-Hydroxybutanoyl-CoA <-> (R)-3-Hydroxybutyryl-CoA  (cytosol)
   Genes: k141_20_239

4. R hydroxy acyl CoA thioesterase  C40
   (R)-3-Hydroxybutyryl-CoA + H2O -> (R)-3-Hydroxybutanoate + CoA + H+  (cytosol)
   Genes: k141_43_71

Genes: k141_20_290, k141_20_352, k141_27_89, k141_28_1, k141_32_98, k141_20_239, k141_43_71

Subsystem: Fatty Acid Degradation